Cardiolipin Biosynthesis CL(14:0/18:3(9Z,12Z,15Z)/18:3(9Z,12Z,15Z)/20:0) (SMP0083272, PW084290)

Organism: Caenorhabditis elegans
Category: Metabolite Pathway / Metabolic

Summary:
Cardiolipin (CL) is an important component of the inner mitochondrial membrane where it constitutes about 20% of the total lipid composition. It is essential for the optimal function of numerous enzymes that are involved in mitochondrial energy metabolism (Wikipedia). Cardiolipin biosynthesis occurs mainly in the mitochondria, but there also exists an alternative synthesis route for CDP-diacylglycerol that takes place in the endoplasmic reticulum. This second route may supplement this pathway. All membrane-localized enzymes are coloured dark green in the image. First, dihydroxyacetone phosphate (or glycerone phosphate) from glycolysis is used by the cytosolic enzyme glycerol-3-phosphate dehydrogenase [NAD(+)] to synthesize sn-glycerol 3-phosphate. Second, the mitochondrial outer membrane enzyme glycerol-3-phosphate acyltransferase esterifies an acyl-group to the sn-1 position of sn-glycerol 3-phosphate to form 1-acyl-sn-glycerol 3-phosphate (lysophosphatidic acid or LPA). Third, the enzyme 1-acyl-sn-glycerol-3-phosphate acyltransferase converts LPA into phosphatidic acid (PA or 1,2-diacyl-sn-glycerol 3-phosphate) by esterifying an acyl-group to the sn-2 position of the glycerol backbone. PA is then transferred to the inner mitochondrial membrane to continue cardiolipin synthesis. Fourth, magnesium-dependent phosphatidate cytidylyltransferase catalyzes the conversion of PA into CDP-diacylglycerol. Fifth, CDP-diacylglycerol--glycerol-3-phosphate 3-phosphatidyltransferase synthesizes phosphatidylglycerophosphate (PGP). Sixth, phosphatidylglycerophosphatase and protein-tyrosine phosphatase dephosphorylates PGP to form phosphatidylglycerol (PG). Last, cardiolipin synthase catalyzes the synthesis of cardiolipin by transferring a phosphatidyl group from a second CDP-diacylglycerol to PG.

Reactions and transport:
1. NADH + Dihydroxyacetone phosphate + Hydrogen Ion => NAD + Glycerol 3-phosphate; catalyst: Glycerol-3-phosphate dehydrogenase [NAD(+)], cytoplasmic (gpdh-2)
2. Tetradecanoyl-CoA + Glycerol 3-phosphate => Coenzyme A + LPA(14:0/0:0); catalyst: Probable glycerol-3-phosphate acyltransferase, mitochondrial (acl-6)
3. alpha-Linolenoyl-CoA + LPA(14:0/0:0) => Coenzyme A + PA(14:0/18:3(9Z,12Z,15Z)); catalyst: Putative 1-acyl-sn-glycerol-3-phosphate acyltransferase acl-1 (acl-1)
4. Transport: PA(14:0/18:3(9Z,12Z,15Z)) [Mitochondrial Outer Membrane] => PA(14:0/18:3(9Z,12Z,15Z)) [Mitochondrial Inner Membrane]
5. Cytidine triphosphate + PA(14:0/18:3(9Z,12Z,15Z)) => CDP-DG(14:0/18:3(9Z,12Z,15Z)) + Pyrophosphate; catalyst: Phosphatidate cytidylyltransferase (cdgs-1); EC 2.7.7.41
6. CDP-DG(14:0/18:3(9Z,12Z,15Z)) + Glycerol 3-phosphate => Cytidine monophosphate + PGP(14:0/18:3(9Z,12Z,15Z)); catalyst: CDP-diacylglycerol--glycerol-3-phosphate 3-phosphatidyltransferase (pgs-1); EC 2.7.8.5
7. Water + PGP(14:0/18:3(9Z,12Z,15Z)) => PG(14:0/18:3(9Z,12Z,15Z)) + Phosphate; catalyst: Uncharacterized protein (F13D11.3)
8. CDP-DG(18:3(9Z,12Z,15Z)/20:0) + PG(14:0/18:3(9Z,12Z,15Z)) => Cytidine monophosphate + CL(14:0/18:3(9Z,12Z,15Z)/18:3(9Z,12Z,15Z)/20:0); catalyst: Probable cardiolipin synthase (CMP-forming) (crls-1)

Linked pathways:
Glycolysis via Dihydroxyacetone phosphate

Proteins:
Probable glycerol-3-phosphate dehydrogenase 2 (gpdh-2, P34517); Probable cardiolipin synthase (CMP-forming) (crls-1, O01916); Uncharacterized protein (F13D11.3, Q19388); CDP-diacylglycerol--glycerol-3-phosphate 3-phosphatidyltransferase (pgs-1, Q9BL79); Phosphatidate cytidylyltransferase (cdgs-1, P53439); Putative 1-acyl-sn-glycerol-3-phosphate acyltransferase acl-1 (acl-1, Q93841); Probable glycerol-3-phosphate acyltransferase, mitochondrial (acl-6, Q22949)

Metabolites:
CDP-DG(14:0/18:3(9Z,12Z,15Z)); CDP-DG(18:3(9Z,12Z,15Z)/20:0); CL(14:0/18:3(9Z,12Z,15Z)/18:3(9Z,12Z,15Z)/20:0); Coenzyme A; Cytidine monophosphate; Cytidine triphosphate; Dihydroxyacetone phosphate; Glycerol 3-phosphate; Hydrogen Ion; LPA(14:0/0:0); NAD; NADH; PA(14:0/18:3(9Z,12Z,15Z)); PG(14:0/18:3(9Z,12Z,15Z)); PGP(14:0/18:3(9Z,12Z,15Z)); Phosphate; Pyrophosphate; Tetradecanoyl-CoA; Water; alpha-Linolenoyl-CoA

References:
PMID 22409430, PMID 28978773, PMID 26121959, PMID 7906398, PMID 9851916, PMID 24449268